Metabolic pathways - Thermococcus barossii (part 3 of 3)
KEGG pathway tbs01100
Organism: Thermococcus barossii (Prokaryotes > Archaea > Methanobacteriota > Thermococcus)
Genes are placed on KEGG's reference pathway by orthology. The organism may not use every step.

## Further reactions
- L-Threonine <=> L-2-Amino-3-oxobutanoic acid. L-Threonine + NAD+ <=> L-2-Amino-3-oxobutanoic acid + NADH + H+ (R01465, EC 1.1.1.103). Catalysed by threonine 3-dehydrogenase: tdh (A3L01_02680).
- Ammonia <=> Carbamoyl phosphate. ATP + Ammonia + HCO3- <=> ADP + Carbamoyl phosphate + H2O (R00150, EC 2.7.2.2). Catalysed by carbamate kinase: A3L01_08365.
- L-Aspartate <=> D-Aspartate (R00491, EC 5.1.1.13). Catalysed by aspartate racemase: A3L01_04095, A3L01_04795.
- Acetate <=> Acetyl-CoA. ATP + Acetate + CoA <=> ADP + Acetyl-CoA + Orthophosphate (R00229, EC 6.2.1.13). Catalysed by acetate---CoA ligase (ADP-forming) subunit alpha: A3L01_05800, A3L01_06235, A3L01_07175, A3L01_09180; acetate---CoA ligase (ADP-forming) subunit beta: A3L01_02325, A3L01_05805.
- alpha-D-Ribose 1,2-cyclic phosphate 5-phosphate <=> D-Ribose 1,5-bisphosphate. alpha-D-Ribose 1,2-cyclic phosphate 5-phosphate + H2O <=> D-Ribose 1,5-bisphosphate (R10205, EC 3.1.4.55). Catalysed by phosphoribosyl 1,2-cyclic phosphate phosphodiesterase: A3L01_06410.
- (S)-Lactate <=> Lactoyl-CoA. Lactoyl-CoA + Propanoate <=> (S)-Lactate + Propanoyl-CoA (R01449, EC 2.8.3.1). Catalysed by propionate CoA-transferase: A3L01_08095.
- Acetyl phosphate <=> Acetate. Acetyl phosphate + H2O <=> Acetate + Orthophosphate (R00317, EC 3.6.1.7). Catalysed by acylphosphatase: A3L01_08285.
- L-Cysteate <=> 3-Sulfopyruvate. L-Cysteate + 2-Oxoglutarate <=> 3-Sulfopyruvate + L-Glutamate (R02433, EC 2.6.1.1). Catalysed by aspartate aminotransferase: A3L01_06925.
- 3-Sulfinylpyruvate <=> 3-Sulfino-L-alanine. 3-Sulfino-L-alanine + 2-Oxoglutarate <=> 3-Sulfinylpyruvate + L-Glutamate (R02619, EC 2.6.1.1). Catalysed by aspartate aminotransferase: A3L01_06925.
- Mercaptopyruvate <=> L-Cysteine. L-Cysteine + 2-Oxoglutarate <=> Mercaptopyruvate + Glutamate (R00896, EC 2.6.1.1). Catalysed by aspartate aminotransferase: A3L01_06925.
- Phosphoenolpyruvate <=> Pyruvate. Nucleoside triphosphate + Pyruvate <=> NDP + Phosphoenolpyruvate (R02320, EC 2.7.1.40). Catalysed by pyruvate kinase: A3L01_04725.
- Oxaloacetate <=> L-Aspartate. L-Aspartate + H2O + Oxygen <=> Oxaloacetate + Ammonia + Hydrogen peroxide (R00357, EC 1.4.3.16). Catalysed by L-aspartate oxidase: A3L01_00040.
- Oxaloacetate <=> Pyruvate. Oxaloacetate + 2 Sodium cation <=> Pyruvate + CO2 + 2 Sodium cation (R12212, EC 7.2.4.2). Catalysed by carboxybiotin decarboxylase: A3L01_00845.
- Glyoxylate <=> Glycolate. Glycolate + NAD+ <=> Glyoxylate + NADH + H+ (R00717, EC 1.1.1.26). Catalysed by glyoxylate reductase: A3L01_03565, A3L01_05430.
- D-Glutamate <=> D-Glutamine. D-Glutamine + H2O <=> D-Glutamate + Ammonia (R01579, EC 3.5.1.2). Catalysed by phosphoribosylformylglycinamidine synthase subunit PurQ / glutaminase: A3L01_00120.
- 5'-Methylthioadenosine <=> 5'-S-Methyl-5'-thioinosine. 5'-Methylthioadenosine + H2O <=> 5'-S-Methyl-5'-thioinosine + Ammonia (R09660, EC 3.5.4.31). Catalysed by 5-methylthioadenosine/S-adenosylhomocysteine deaminase: A3L01_05505, A3L01_09120.
- Mandelonitrile <=> Prunasin. Prunasin + H2O <=> Mandelonitrile + D-Glucose (R02558, EC 3.2.1.21). Catalysed by beta-glucosidase: A3L01_07405.
- Prunasin <=> Amygdalin. Prunasin + D-Glucose <=> Amygdalin + H2O (R02985, EC 3.2.1.21). Catalysed by beta-glucosidase: A3L01_07405.
- Quercetin <=> Isoquercitrin. Isoquercitrin + H2O <=> Quercetin + beta-D-Glucose (R13065, EC 3.2.1.21). Catalysed by beta-glucosidase: A3L01_07405.
- GDP <=> GTP. GTP + Pyruvate <=> GDP + Phosphoenolpyruvate (R00430, EC 2.7.1.40). Catalysed by pyruvate kinase: A3L01_04725.
- GTP <=> 3',5'-Cyclic GMP. GTP <=> 3',5'-Cyclic GMP + Diphosphate (R00434, EC 4.6.1.1). Catalysed by adenylate cyclase, class 2: A3L01_02540, A3L01_04070.
- Xanthosine 5'-phosphate <=> Xanthosine. Xanthosine 5'-phosphate + H2O <=> Xanthosine + Orthophosphate (R02719, EC 3.1.3.5). Catalysed by 5'/3'-nucleotidase: A3L01_03675.
- dGTP <=> dGMP. dGTP + H2O <=> dGMP + Diphosphate (R01855, EC 3.6.1.-). Catalysed by XTP/dITP diphosphohydrolase: A3L01_08900.
- Deoxyguanosine <=> dGMP. dGMP + H2O <=> Deoxyguanosine + Orthophosphate (R01968, EC 3.1.3.5). Catalysed by 5'/3'-nucleotidase: A3L01_03675.
- GTP <=> 7,8-Dihydroneopterin 2',3'-cyclic phosphate. GTP + H2O <=> 7,8-Dihydroneopterin 2',3'-cyclic phosphate + Formate + Diphosphate (R10348, EC 3.5.4.39). Catalysed by GTP cyclohydrolase IV: A3L01_04590.
- Dihydroneopterin phosphate <=> 6-(Hydroxymethyl)-7,8-dihydropterin. Dihydroneopterin phosphate <=> 6-(Hydroxymethyl)-7,8-dihydropterin + Glycolaldehyde phosphate (R11718, EC 4.1.2.59). Catalysed by dihydroneopterin phosphate aldolase: A3L01_03615.
- Adenylyl sulfate <=> P1,P4-Bis(5'-adenosyl)tetraphosphate. Adenylyl sulfate + ATP <=> Sulfate + P1,P4-Bis(5'-adenosyl)tetraphosphate (R01618, EC 2.7.7.53). Catalysed by ATP adenylyltransferase: A3L01_00775, A3L01_02905.
- P1,P4-Bis(5'-adenosyl)tetraphosphate <=> ADP. ADP + ATP <=> Orthophosphate + P1,P4-Bis(5'-adenosyl)tetraphosphate (R00126, EC 2.7.7.53). Catalysed by ATP adenylyltransferase: A3L01_00775, A3L01_02905.
- ATP <=> 3',5'-Cyclic AMP. ATP <=> 3',5'-Cyclic AMP + Diphosphate (R00089, EC 4.6.1.1). Catalysed by adenylate cyclase, class 2: A3L01_02540, A3L01_04070.
- dATP <=> dADP. dATP + Pyruvate <=> dADP + Phosphoenolpyruvate (R01138, EC 2.7.1.40). Catalysed by pyruvate kinase: A3L01_04725.
- dADP <=> dAMP. ATP + dAMP <=> ADP + dADP (R01547, EC 2.7.4.3). Catalysed by adenylate kinase: A3L01_01155, A3L01_01545, A3L01_04700; adenylate kinase: A3L01_03530.
- dAMP <=> Deoxyadenosine. dAMP + H2O <=> Deoxyadenosine + Orthophosphate (R02088, EC 3.1.3.5). Catalysed by 5'/3'-nucleotidase: A3L01_03675.
- Hydrogen sulfide <=> Sulfur. Hydrogen sulfide + NAD+ <=> Sulfur + NADH + H+ (R10419, EC 1.8.1.18). Catalysed by CoA-dependent NAD(P)H sulfur oxidoreductase: A3L01_01625.
- Hydrogen sulfide <=> Sulfur. Hydrogen sulfide + NADP+ <=> Sulfur + NADPH + H+ (R10438, EC 1.8.1.18). Catalysed by CoA-dependent NAD(P)H sulfur oxidoreductase: A3L01_01625.
- Cob(I)yrinate a,c diamide <=> Adenosyl cobyrinate a,c diamide. Cob(I)yrinate a,c diamide + ATP <=> Adenosyl cobyrinate a,c diamide + Triphosphate (R05220, EC 2.5.1.17). Catalysed by cob(I)alamin adenosyltransferase: A3L01_03915; cob(I)alamin adenosyltransferase: A3L01_08515.
- 3-Methyl-2-oxobutanoic acid <=> L-Valine. L-Valine + Pyruvate <=> 3-Methyl-2-oxobutanoic acid + L-Alanine (R01215, EC 2.6.1.66). Catalysed by alanine-synthesizing transaminase: A3L01_01895.
- 2-Oxobutanoate <=> Propanoyl-CoA. 2 Oxidized ferredoxin + 2-Oxobutanoate + CoA <=> 2 Reduced ferredoxin + Propanoyl-CoA + CO2 + 2 H+ (R01199, EC 1.2.7.1). Catalysed by pyruvate ferredoxin oxidoreductase alpha subunit: porA; pyruvate ferredoxin oxidoreductase beta subunit: A3L01_08210; pyruvate ferredoxin oxidoreductase delta subunit: porD; 2-oxoisovalerate/pyruvate ferredoxin oxidoreductase gamma subunit: A3L01_08180.
- (S)-3-Methyl-2-oxopentanoic acid <=> (S)-2-Methylbutanoyl-CoA. (S)-3-Methyl-2-oxopentanoic acid + CoA + 2 Oxidized ferredoxin <=> (S)-2-Methylbutanoyl-CoA + CO2 + 2 Reduced ferredoxin + H+ (R08567, EC 1.2.7.7). Catalysed by 2-oxoisovalerate ferredoxin oxidoreductase alpha subunit: porA (A3L01_08190); 2-oxoisovalerate ferredoxin oxidoreductase beta subunit: A3L01_08195; 2-oxoisovalerate ferredoxin oxidoreductase delta subunit: vorD (A3L01_08185); 2-oxoisovalerate/pyruvate ferredoxin oxidoreductase gamma subunit: A3L01_08180.
- D-Fructose <=> D-Fructose 6-phosphate. ATP + D-Fructose <=> ADP + D-Fructose 6-phosphate (R00760, EC 2.7.1.4). Catalysed by fructokinase: A3L01_06715.
- D-Fructose 1-phosphate <=> Glycerone phosphate. D-Fructose 1-phosphate <=> Glycerone phosphate + D-Glyceraldehyde (R02568, EC 4.1.2.13). Catalysed by fructose 1,6-bisphosphate aldolase/phosphatase: A3L01_08325; fructose-bisphosphate aldolase, class I: A3L01_05160.
- beta-D-Glucose <=> beta-D-Glucose 6-phosphate. beta-D-Glucose + ADP <=> beta-D-Glucose 6-phosphate + AMP (R09086, EC 2.7.1.147). Catalysed by ADP-dependent phosphofructokinase/glucokinase: A3L01_01790, A3L01_05875.
- CTP <=> CMP. CTP + H2O <=> CMP + Diphosphate (R00515, EC 3.6.1.-). Catalysed by nucleoside triphosphate pyrophosphatase: A3L01_06125.
- CMP <=> Cytidine. CMP + H2O <=> Cytidine + Orthophosphate (R00511, EC 3.1.3.5). Catalysed by 5'/3'-nucleotidase: A3L01_03675.
- CMP <=> Cytidine. ATP + Cytidine <=> ADP + CMP (R00513, EC 2.7.1.213). Catalysed by cytidine kinase: A3L01_09300.
- CDP <=> CMP. ATP + CMP <=> ADP + CDP (R00512, EC 2.7.4.25). Catalysed by CMP/dCMP kinase: A3L01_01170.
- dCTP <=> dUTP. dCTP + H2O <=> dUTP + Ammonia (R02325, EC 3.5.4.13). Catalysed by dCTP deaminase: A3L01_02145.
- dUDP <=> dUMP. ATP + dUMP <=> ADP + dUDP (R02098, EC 2.7.4.9). Catalysed by dTMP kinase: A3L01_02095.
- dUMP <=> dCMP. dCMP + H2O <=> dUMP + Ammonia (R01663, EC 3.5.4.12). Catalysed by dCMP deaminase: A3L01_07620.
- L-Lysine <=> (3S)-3,6-Diaminohexanoate (R00461, EC 5.4.3.2). Catalysed by lysine 2,3-aminomutase: A3L01_02200.
- Glutaconyl-1-CoA <=> Crotonoyl-CoA. Glutaconyl-1-CoA <=> Crotonoyl-CoA + CO2 (R03028, EC 1.3.8.6, 7.2.4.5). Catalysed by carboxybiotin decarboxylase: A3L01_00845.
- L-Serine <=> 5,10-Methylenetetrahydromethanopterin. L-Serine + 5,6,7,8-Tetrahydromethanopterin <=> 5,10-Methylenetetrahydromethanopterin + Glycine + H2O (R09099, EC 2.1.2.1). Catalysed by glycine hydroxymethyltransferase: A3L01_04865.
- alpha-D-Ribose 1-phosphate <=> D-Ribose 5-phosphate (R01057, EC 5.4.2.2, 5.4.2.7). Catalysed by phosphomannomutase / phosphoglucomutase: A3L01_01815; phosphopentomutase: A3L01_10050.
- UMP <=> UTP. UTP + H2O <=> UMP + Diphosphate (R00662, EC 3.6.1.-). Catalysed by nucleoside triphosphate pyrophosphatase: A3L01_06125.
- UMP <=> Uridine. UMP + H2O <=> Uridine + Orthophosphate (R00963, EC 3.1.3.5). Catalysed by 5'/3'-nucleotidase: A3L01_03675.
- UMP <=> Uracil. UMP + Diphosphate <=> Uracil + 5-Phospho-alpha-D-ribose 1-diphosphate (R00966, EC 2.4.2.9). Catalysed by uracil phosphoribosyltransferase: A3L01_01580.
- Riboflavin <=> FMN. CTP + Riboflavin <=> CDP + FMN (R08574, EC 2.7.1.161). Catalysed by riboflavin kinase, archaea type: A3L01_03505.
- Thiamin diphosphate <=> Thiamin monophosphate. Thiamin diphosphate + H2O <=> Thiamin monophosphate + Orthophosphate (R00615, EC 3.6.1.15). Catalysed by nucleoside-triphosphatase: A3L01_05345.
- Thiamin diphosphate <=> Thiamin triphosphate. Thiamin diphosphate + ADP <=> Thiamin triphosphate + AMP (R11319, EC 2.7.4.3). Catalysed by adenylate kinase: A3L01_01155, A3L01_01545, A3L01_04700.
- Inositol 1-phosphate <=> myo-Inositol. Inositol 1-phosphate + H2O <=> myo-Inositol + Orthophosphate (R01185, EC 3.1.3.25). Catalysed by myo-inositol-1(or 4)-monophosphatase: A3L01_05950.
- L-Aspartate 4-semialdehyde <=> L-Homocysteine. Hydrogen sulfide + L-Aspartate 4-semialdehyde + 2 Reduced ferredoxin + 2 H+ <=> L-Homocysteine + H2O + 2 Oxidized ferredoxin (R12505, EC 2.8.1.16). Catalysed by L-aspartate semialdehyde sulfurtransferase ferredoxin: A3L01_02250.
- D-Glucose + ADP-glucose <=> alpha,alpha-Trehalose. ADP-glucose + D-Glucose <=> alpha,alpha-Trehalose + ADP (R08946, EC 2.4.1.245). Catalysed by trehalose synthase: A3L01_06740.
- Cellobiose <=> D-Glucose. Cellobiose + H2O <=> 2 D-Glucose (R00306, EC 3.2.1.21). Catalysed by beta-glucosidase: A3L01_07405.
- Cellodextrin <=> Cellobiose. Cellodextrin + (n-2) H2O <=> (n-2) D-Glucose + Cellobiose (R02887, EC 3.2.1.21). Catalysed by beta-glucosidase: A3L01_07405.
- beta-D-Glucoside <=> D-Glucose. beta-D-Glucoside + H2O <=> D-Glucose + ROH (R03527, EC 3.2.1.21). Catalysed by beta-glucosidase: A3L01_07405.
- UDP-glucose <=> alpha,alpha-Trehalose. UDP-glucose + D-Glucose <=> alpha,alpha-Trehalose + UDP (R11306, EC 2.4.1.245). Catalysed by trehalose synthase: A3L01_06740.
- Adenosyl cobyrinate hexaamide <=> Adenosyl cobinamide. Adenosyl cobyrinate hexaamide + (R)-1-Aminopropan-2-ol <=> Adenosyl cobinamide + H2O (R05226, EC 3.5.1.90). Catalysed by adenosylcobinamide hydrolase: A3L01_04215.
- Nicotinate D-ribonucleotide <=> Nicotinate. Nicotinate D-ribonucleotide + Diphosphate + ADP + Orthophosphate <=> Nicotinate + 5-Phospho-alpha-D-ribose 1-diphosphate + ATP + H2O + H+ (R01724, EC 6.3.4.21). Catalysed by nicotinate phosphoribosyltransferase: A3L01_07550.
- Nicotinate <=> Nicotinamide. Nicotinamide + H2O <=> Nicotinate + Ammonia (R01268, EC 3.5.1.19). Catalysed by nicotinamidase/pyrazinamidase: A3L01_00725.
- Nicotinate D-ribonucleotide <=> Nicotinate D-ribonucleoside. Nicotinate D-ribonucleotide + H2O <=> Nicotinate D-ribonucleoside + Orthophosphate (R03346, EC 3.1.3.5). Catalysed by 5'/3'-nucleotidase: A3L01_03675.
- NAD+ <=> NADP+. ATP + NAD+ <=> ADP + NADP+ (R00104, EC 2.7.1.23). Catalysed by NAD+ kinase: ppnK (A3L01_08985).
- NAD+ <=> Nicotinamide. NAD+ + Histone N6-acetyl-L-lysine + H2O <=> Nicotinamide + Histone-L-lysine + O-Acetyl-ADP-ribose + H+ (R10633, EC 2.3.1.286). Catalysed by NAD-dependent protein deacetylase/lipoamidase: A3L01_04855.
- NAD+ <=> Nicotinamide. NAD+ + Protein N6-acetyl-L-lysine + H2O <=> Nicotinamide + Protein lysine + O-Acetyl-ADP-ribose + H+ (R10634, EC 2.3.1.286). Catalysed by NAD-dependent protein deacetylase/lipoamidase: A3L01_04855.
- dGDP <=> dGTP. dGTP + Pyruvate <=> dGDP + Phosphoenolpyruvate (R01858, EC 2.7.1.40). Catalysed by pyruvate kinase: A3L01_04725.
- dCDP <=> dCMP. ATP + dCMP <=> ADP + dCDP (R01665, EC 2.7.4.25). Catalysed by CMP/dCMP kinase: A3L01_01170.
- 4-Methyl-2-oxopentanoate <=> 3-Methylbutanoyl-CoA. 4-Methyl-2-oxopentanoate + CoA + 2 Oxidized ferredoxin <=> 3-Methylbutanoyl-CoA + CO2 + 2 Reduced ferredoxin + H+ (R08566, EC 1.2.7.7). Catalysed by 2-oxoisovalerate ferredoxin oxidoreductase alpha subunit: porA; 2-oxoisovalerate ferredoxin oxidoreductase beta subunit: A3L01_08195; 2-oxoisovalerate ferredoxin oxidoreductase delta subunit: vorD; 2-oxoisovalerate/pyruvate ferredoxin oxidoreductase gamma subunit: A3L01_08180.
- GDP-mannose <=> 2-(alpha-D-Mannosyl)-3-phosphoglycerate. GDP-mannose + 3-Phospho-D-glycerate <=> GDP + 2-(alpha-D-Mannosyl)-3-phosphoglycerate (R05768, EC 2.4.1.217). Catalysed by mannosyl-3-phosphoglycerate synthase: A3L01_01795.
- 2-(alpha-D-Mannosyl)-3-phosphoglycerate <=> 2-O-(alpha-D-Mannosyl)-D-glycerate. 2-(alpha-D-Mannosyl)-3-phosphoglycerate + H2O <=> 2-O-(alpha-D-Mannosyl)-D-glycerate + Orthophosphate (R05790, EC 3.1.3.70). Catalysed by mannosyl-3-phosphoglycerate phosphatase: A3L01_01800.
- Formate <=> CO2. Formate + Coenzyme F420 <=> CO2 + Reduced coenzyme F420 (R10797, EC 1.17.98.3). Catalysed by formate dehydrogenase (coenzyme F420) alpha subunit: A3L01_00065.
- Indole <=> L-Tryptophan. L-Serine + Indole <=> L-Tryptophan + H2O (R00674, EC 4.2.1.20). Catalysed by tryptophan synthase beta chain: A3L01_01485.
- O-Phospho-L-serine <=> L-Serine. ADP + L-Serine <=> AMP + O-Phospho-L-serine (R12342, EC 2.7.1.226). Catalysed by L-serine kinase (ADP): A3L01_03805.
- Thymidine <=> dTMP. ATP + Thymidine <=> ADP + dTMP (R01567, EC 2.7.1.21). Catalysed by thymidine kinase: A3L01_06785.
- dTTP <=> dTMP. dTTP + H2O <=> dTMP + Diphosphate (R11323, EC 3.6.1.-). Catalysed by nucleoside triphosphate pyrophosphatase: A3L01_06125.
- Thymidine <=> dTMP. dTMP + H2O <=> Thymidine + Orthophosphate (R01569, EC 3.1.3.5). Catalysed by 5'/3'-nucleotidase: A3L01_03675.
- Biotin <=> Biotinyl-5'-AMP. ATP + Biotin <=> Diphosphate + Biotinyl-5'-AMP (R01074, EC 6.3.4.15). Catalysed by BirA family transcriptional regulator, biotin operon repressor / biotin---[acetyl-CoA-carboxylase] ligase: A3L01_05155.
- Biotinyl-5'-AMP <=> Holo-[carboxylase]. Biotinyl-5'-AMP + Apo-[carboxylase] <=> AMP + Holo-[carboxylase] (R05145, EC 6.3.4.15). Catalysed by BirA family transcriptional regulator, biotin operon repressor / biotin---[acetyl-CoA-carboxylase] ligase: A3L01_05155.
- Starch <=> Dextrin. Starch <=> Dextrin + Maltose (R02112, EC 3.2.1.1, 3.2.1.133). Catalysed by alpha-amylase: A3L01_09160; cyclomaltodextrinase / maltogenic alpha-amylase / neopullulanase: A3L01_10085.
- Starch <=> Cyclomaltodextrin (R11260, EC 2.4.1.19). Catalysed by cyclomaltodextrin glucanotransferase: A3L01_08030.
- Cyclomaltodextrin <=> Maltodextrin. Cyclomaltodextrin + H2O <=> Maltodextrin (R03122, EC 3.2.1.54). Catalysed by cyclomaltodextrinase / maltogenic alpha-amylase / neopullulanase: A3L01_10085.
- Maltodextrin <=> Maltose. Maltodextrin + H2O <=> Maltose (R11262, EC 3.2.1.1, 3.2.1.133). Catalysed by alpha-amylase: A3L01_09160; cyclomaltodextrinase / maltogenic alpha-amylase / neopullulanase: A3L01_10085.
- Maltose <=> D-Glucose. Amylose + n D-Glucose <=> n Maltose (R05196, EC 2.4.1.25). Catalysed by 4-alpha-glucanotransferase: A3L01_09540.
- S-Adenosyl-L-homocysteine <=> S-Inosyl-L-homocysteine. S-Adenosyl-L-homocysteine + H2O <=> S-Inosyl-L-homocysteine + Ammonia (R00193, EC 3.5.4.28). Catalysed by 5-methylthioadenosine/S-adenosylhomocysteine deaminase: A3L01_05505, A3L01_09120.
- Naringenin <=> Naringenin 7-O-beta-D-glucoside. Naringenin 7-O-beta-D-glucoside + H2O <=> Naringenin + beta-D-Glucose (R13081, EC 3.2.1.21). Catalysed by beta-glucosidase: A3L01_07405.
- (S)-4-Hydroxymandelonitrile <=> Dhurrin. Dhurrin + H2O <=> (S)-4-Hydroxymandelonitrile + beta-D-Glucose (R10035, EC 3.2.1.21). Catalysed by beta-glucosidase: A3L01_07405.
- Reduced FMN <=> Prenylated FMNH2. Dimethylallyl phosphate + Reduced FMN <=> Prenylated FMNH2 + Orthophosphate (R11225, EC 2.5.1.129). Catalysed by flavin prenyltransferase: A3L01_04060.
- Molybdoenzyme molybdenum cofactor <=> Guanylyl molybdenum cofactor. Molybdoenzyme molybdenum cofactor + GTP <=> Guanylyl molybdenum cofactor + Diphosphate (R11581, EC 2.7.7.77). Catalysed by molybdenum cofactor guanylyltransferase: A3L01_01690.
- 5-Oxoproline <=> L-Glutamate. ATP + 5-Oxoproline + 2 H2O <=> ADP + Orthophosphate + L-Glutamate (R00251, EC 3.5.2.9). Catalysed by 5-oxoprolinase (ATP-hydrolysing) subunit A: A3L01_05980.
- Propanoate <=> Propanoyl-CoA. ATP + Propanoate + CoA <=> ADP + Orthophosphate + Propanoyl-CoA (R00920, EC 6.2.1.13). Catalysed by acetate---CoA ligase (ADP-forming) subunit alpha: A3L01_05800, A3L01_06235, A3L01_07175, A3L01_09180; acetate---CoA ligase (ADP-forming) subunit beta: A3L01_02325, A3L01_05805.
- Propanoate <=> Propanoyl-CoA. Acetyl-CoA + Propanoate <=> Acetate + Propanoyl-CoA (R00928, EC 2.8.3.1). Catalysed by propionate CoA-transferase: A3L01_08095.
- myo-Inositol 4-phosphate <=> myo-Inositol. myo-Inositol 4-phosphate + H2O <=> myo-Inositol + Orthophosphate (R01186, EC 3.1.3.25). Catalysed by myo-inositol-1(or 4)-monophosphatase: A3L01_05950.
- 1D-myo-Inositol 3-phosphate <=> CDP-1L-myo-inositol. CTP + 1D-myo-Inositol 3-phosphate <=> Diphosphate + CDP-1L-myo-inositol (R09669, EC 2.7.7.74). Catalysed by 1L-myo-inositol 1-phosphate cytidylyltransferase / CDP-L-myo-inositol myo-inositolphosphotransferase: A3L01_06850.
- CDP-1L-myo-inositol <=> Bis(1L-myo-inositol)-3,1'-phosphate 1-phosphate. CDP-1L-myo-inositol + 1D-myo-Inositol 3-phosphate <=> CMP + Bis(1L-myo-inositol)-3,1'-phosphate 1-phosphate (R09670, EC 2.7.8.34). Catalysed by 1L-myo-inositol 1-phosphate cytidylyltransferase / CDP-L-myo-inositol myo-inositolphosphotransferase: A3L01_06850.
- Creatinine <=> Creatine. Creatinine + H2O <=> Creatine (R01884, EC 3.5.2.10). Catalysed by creatinine amidohydrolase: A3L01_07145.
- 3'-Phosphoadenylyl sulfate <=> Adenylyl sulfate. 3'-Phosphoadenylyl sulfate + H2O <=> Adenylyl sulfate + Orthophosphate (R00508, EC 3.1.3.7). Catalysed by bifunctional oligoribonuclease and PAP phosphatase NrnA: A3L01_02970.
- Lactose <=> alpha-D-Glucose + D-Galactose. Lactose + H2O <=> alpha-D-Glucose + D-Galactose (R01678, EC 3.2.1.23). Catalysed by beta-galactosidase: A3L01_09460.
- sn-Glycerol 3-phosphate <=> Glycerol. ATP + Glycerol <=> ADP + sn-Glycerol 3-phosphate (R00847, EC 2.7.1.30). Catalysed by glycerol kinase: A3L01_08330.
- sn-Glycerol 3-phosphate <=> Glycerone phosphate. sn-Glycerol 3-phosphate + FAD <=> Glycerone phosphate + FADH2 (R00848, EC 1.1.5.3). Catalysed by glycerol-3-phosphate dehydrogenase: A3L01_08340.
- [Glycine cleavage system H]-N6-octanoyl-L-lysine <=> Dihydrolipoylprotein (R12691). Catalysed by lipoyl synthase: A3L01_08890; lipoyl synthase: A3L01_07665.
- 1-Aminocyclopropane-1-carboxylate <=> 2-Oxobutanoate. 1-Aminocyclopropane-1-carboxylate + H2O <=> 2-Oxobutanoate + Ammonia (R00997, EC 3.5.99.7). Catalysed by 1-aminocyclopropane-1-carboxylate deaminase: A3L01_07480.
- D-Glucose 6-phosphate <=> D-Fructose 6-phosphate (R00771, EC 5.3.1.9). Catalysed by glucose-6-phosphate isomerase, archaeal: A3L01_01785.
- D-Glucose 6-phosphate <=> 1D-myo-Inositol 3-phosphate (R07324, EC 5.5.1.4). Catalysed by myo-inositol-1-phosphate synthase: A3L01_06875.
- Lactosylceramide <=> Glucosylceramide. Lactosylceramide + H2O <=> Glucosylceramide + D-Galactose (R03355, EC 3.2.1.23). Catalysed by beta-galactosidase: A3L01_09460.
- L-Fuculose 1-phosphate <=> Glycerone phosphate. L-Fuculose 1-phosphate <=> Glycerone phosphate + (S)-Lactaldehyde (R02262, EC 4.1.2.17). Catalysed by L-fuculose-phosphate aldolase: A3L01_08505.
- L-Asparagine <=> L-Aspartate. L-Asparagine + H2O <=> L-Aspartate + Ammonia (R00485, EC 3.5.1.1). Catalysed by L-asparaginase: A3L01_00695; L-asparaginase / beta-aspartyl-peptidase: A3L01_07675.
- L-Asparagine <=> L-Aspartate. ATP + L-Aspartate + L-Glutamine + H2O <=> AMP + Diphosphate + L-Asparagine + L-Glutamate (R00578, EC 6.3.5.4). Catalysed by asparagine synthase (glutamine-hydrolysing): A3L01_06170.
- ITP <=> IMP. ITP + H2O <=> IMP + Diphosphate (R00720, EC 3.6.1.66). Catalysed by XTP/dITP diphosphohydrolase: A3L01_08900.
- ITP <=> IDP. ATP + IDP <=> ADP + ITP (R00722, EC 2.7.4.6). Catalysed by nucleoside-diphosphate kinase: A3L01_05455.
- Dolichyl phosphate D-mannose <=> GDP-mannose + Dolichyl phosphate. GDP-mannose + Dolichyl phosphate <=> GDP + Dolichyl phosphate D-mannose (R01009, EC 2.4.1.83). Catalysed by dolichol-phosphate mannosyltransferase: A3L01_00305.
- Cob(I)alamin <=> Cobamide coenzyme. ATP + Cob(I)alamin <=> Triphosphate + Cobamide coenzyme (R01492, EC 2.5.1.17). Catalysed by cob(I)alamin adenosyltransferase: A3L01_03915; cob(I)alamin adenosyltransferase: A3L01_08515.
- Deoxycytidine <=> dCMP. dCMP + H2O <=> Deoxycytidine + Orthophosphate (R01664, EC 3.1.3.5). Catalysed by 5'/3'-nucleotidase: A3L01_03675.
- (R)-S-Lactoylglutathione <=> (R)-Lactate. (R)-S-Lactoylglutathione + H2O <=> Glutathione + (R)-Lactate (R01736, EC 3.1.2.6). Catalysed by hydroxyacylglutathione hydrolase: A3L01_05385.
- Nicotinamide-beta-riboside <=> Nicotinamide D-ribonucleotide. Nicotinamide D-ribonucleotide + H2O <=> Nicotinamide-beta-riboside + Orthophosphate (R02323, EC 3.1.3.5). Catalysed by 5'/3'-nucleotidase: A3L01_03675.
- Nicotinamide D-ribonucleotide <=> NAD+. ATP + Nicotinamide D-ribonucleotide <=> Diphosphate + NAD+ (R00137, EC 2.7.7.1). Catalysed by nicotinamide-nucleotide adenylyltransferase: A3L01_06480.
- Deoxyuridine <=> dUMP. ATP + Deoxyuridine <=> ADP + dUMP (R02099, EC 2.7.1.21). Catalysed by thymidine kinase: A3L01_06785.
- Deoxyuridine <=> dUMP. dUMP + H2O <=> Deoxyuridine + Orthophosphate (R02102, EC 3.1.3.5). Catalysed by 5'/3'-nucleotidase: A3L01_03675.
- Deoxyuridine <=> Uracil. Deoxyuridine + Orthophosphate <=> Uracil + 2-Deoxy-D-ribose 1-phosphate (R02484, EC 2.4.2.3). Catalysed by uridine phosphorylase: A3L01_01360.
- beta-D-Fructose 6-phosphate <=> alpha-D-Glucose 6-phosphate. alpha-D-Glucose 6-phosphate <=> beta-D-Fructose 6-phosphate (R02740, EC 5.3.1.9). Catalysed by glucose-6-phosphate isomerase, archaeal: A3L01_01785.
- 2-Deoxy-D-ribose 1-phosphate <=> 2-Deoxy-D-ribose 5-phosphate (R02749, EC 5.4.2.7). Catalysed by phosphopentomutase: A3L01_10050.
- 2-Deoxy-D-ribose 5-phosphate <=> D-Glyceraldehyde 3-phosphate. 2-Deoxy-D-ribose 5-phosphate <=> D-Glyceraldehyde 3-phosphate + Acetaldehyde (R01066, EC 4.1.2.4). Catalysed by deoxyribose-phosphate aldolase: A3L01_08865.
- 3-Oxoacyl-[acyl-carrier protein] <=> (3R)-3-Hydroxyacyl-[acyl-carrier protein]. (3R)-3-Hydroxyacyl-[acyl-carrier protein] + NADP+ <=> 3-Oxoacyl-[acyl-carrier protein] + NADPH + H+ (R02767, EC 1.1.1.100). Catalysed by 3-oxoacyl-[acyl-carrier protein] reductase: A3L01_03065, A3L01_04275.
- XTP <=> Xanthosine 5'-phosphate. XTP + H2O <=> Xanthosine 5'-phosphate + Diphosphate (R02720, EC 3.6.1.66). Catalysed by XTP/dITP diphosphohydrolase: A3L01_08900.
- 3'-AMP <=> Adenosine. 3'-AMP + H2O <=> Adenosine + Orthophosphate (R01562, EC 3.1.3.6). Catalysed by 5'/3'-nucleotidase: A3L01_03675.
- 3'-UMP <=> Uridine. 3'-UMP + H2O <=> Uridine + Orthophosphate (R01877, EC 3.1.3.6). Catalysed by 5'/3'-nucleotidase: A3L01_03675.
- Carbamate <=> Carbamoyl phosphate. ATP + Carbamate <=> ADP + Carbamoyl phosphate (R01395, EC 2.7.2.2). Catalysed by carbamate kinase: A3L01_08365.
- L-Selenocysteine <=> L-Alanine + Hydrogen selenide. L-Selenocysteine + Reduced acceptor <=> Hydrogen selenide + L-Alanine + Acceptor (R03599, EC 4.4.1.16). Catalysed by cysteine desulfurase / selenocysteine lyase: A3L01_01660.
- Glutaminyl-tRNA <=> L-Glutamyl-tRNA(Gln). Glutaminyl-tRNA + L-Glutamate + Orthophosphate + ADP <=> L-Glutamyl-tRNA(Gln) + L-Glutamine + ATP + H2O (R03905, EC 6.3.5.7). Catalysed by glutamyl-tRNA(Gln) amidotransferase subunit E: A3L01_02705; glutamyl-tRNA(Gln) amidotransferase subunit D: A3L01_02710.
- 3'-CMP <=> Cytidine. 3'-CMP + H2O <=> Cytidine + Orthophosphate (R02370, EC 3.1.3.6). Catalysed by 5'/3'-nucleotidase: A3L01_03675.
- L-Selenomethionine <=> Selenomethionyl-tRNA(Met). ATP + L-Selenomethionine + tRNA(Met) <=> AMP + Diphosphate + Selenomethionyl-tRNA(Met) (R04773, EC 6.1.1.10). Catalysed by methionyl-tRNA synthetase: A3L01_03605.
- Guanosine 3'-phosphate <=> Guanosine. Guanosine 3'-phosphate + H2O <=> Guanosine + Orthophosphate (R02148, EC 3.1.3.6). Catalysed by 5'/3'-nucleotidase: A3L01_03675.
- Chloroacetic acid <=> Glycolate. Chloroacetic acid + H2O <=> Glycolate + Hydrochloric acid (R05287, EC 3.8.1.2). Catalysed by 2-haloacid dehalogenase: A3L01_06505.
- (R)-Lipoate <=> Lipoyl-AMP. ATP + (R)-Lipoate <=> Diphosphate + Lipoyl-AMP (R07770, EC 6.3.1.20). Catalysed by lipoate---protein ligase: A3L01_03250, A3L01_08555.
- Linamarin <=> Acetone cyanohydrin. Linamarin + H2O <=> Acetone cyanohydrin + beta-D-Glucose (R10040, EC 3.2.1.21). Catalysed by beta-glucosidase: A3L01_07405.
- (R)-Lipoate <=> Enzyme N6-(lipoyl)lysine. ATP + (R)-Lipoate + [Lipoyl-carrier protein]-L-lysine <=> Protein N6-(lipoyl)lysine + AMP + Diphosphate (R11143, EC 6.3.1.20). Catalysed by lipoate---protein ligase: A3L01_03250, A3L01_08555.
- (R)-Lipoate <=> Lipoylprotein. ATP + (R)-Lipoate + Glycine cleavage system H <=> Lipoylprotein + AMP + Diphosphate (R12433, EC 6.3.1.20). Catalysed by lipoate---protein ligase: A3L01_03250, A3L01_08555.
- Dihydrolipoate <=> Dihydrolipoyl-AMP. ATP + Dihydrolipoate <=> Dihydrolipoyl-AMP + Diphosphate (R12434). Catalysed by lipoate---protein ligase: A3L01_03250, A3L01_08555.
- Daidzin <=> Daidzein. Daidzin + H2O <=> Daidzein + beta-D-Glucose (R13051, EC 3.2.1.21). Catalysed by beta-glucosidase: A3L01_07405.

## Other genes on the map
- A3L01_09815: V-type ATP synthase subunit H [K02107]
- A3L01_09845: V-type ATP synthase subunit A [K02117; EC 7.1.2.2, 7.2.2.1]
- A3L01_09850: V-type ATP synthase subunit B [K02118]
- A3L01_09835: V-type ATP synthase subunit C [K02119]
- A3L01_09855: V-type ATP synthase subunit D [K02120]
- A3L01_09830: V-type ATP synthase subunit E [K02121]
- A3L01_09840: V-type ATP synthase subunit F [K02122]
- A3L01_09820: V-type ATP synthase subunit I [K02123]
- A3L01_09825: V-type ATP synthase subunit K [K02124]

## Modules complete in this genome
- C10-C20 isoprenoid biosynthesis, bacteria (M00364)
- C10-C20 isoprenoid biosynthesis, archaea (M00365)
- Adenine ribonucleotide biosynthesis, IMP => ADP,ATP (M00049)
- Pyrimidine ribonucleotide biosynthesis, UMP => UDP/UTP,CDP/CTP (M00052)
- Polyamine biosynthesis, arginine => agmatine => putrescine => spermidine (M00133)
- Glycolysis, core module involving three-carbon compounds (M00002)
- Gluconeogenesis, oxaloacetate => fructose-6P (M00003)
- PRPP biosynthesis, ribose-5P => PRPP (M00005)
- Glycolysis (Embden-Meyerhof pathway), glucose => pyruvate (M00001)
- UDP-Gal biosynthesis, Gal => UDP-Gal (M00554)
- V/A-type ATPase, prokaryotes (M00159)
- Pentose phosphate pathway, archaea, fructose-6P => ribose-5P (M00580)
- Pyruvate oxidation, pyruvate => acetyl-CoA (M00307)
- C5 isoprenoid biosynthesis, mevalonate pathway, archaea (M00849)
- dTDP-L-Rha biosynthesis, Glc-1P => dTDP-L-Rha (M00793)
- Glycogen biosynthesis, glucose-1P => glycogen/starch (M00854)
- Molybdenum cofactor biosynthesis, GTP => molybdenum cofactor (M00880)
- Coenzyme A biosynthesis, archaea, 2-oxoisovalerate => 4-phosphopantoate => CoA (M00914)
- Pentose bisphosphate pathway (nucleoside degradation), archaea, nucleoside/NMP => 3-PGA/glycerone phosphate (M00968)
- UDP-GlcNAc biosynthesis, prokaryotes, Fru-6P => UDP-GlcNAc (M00909)
- Pyridoxal phosphate biosynthesis, R5P + glyceraldehyde-3P + glutamine => pyridoxal-P (M00916)
- UDP-ManNAcA biosynthesis, UDP-GlcNAc => UDP-ManNAcA (M01014)
- GDP-Man biosynthesis, Fru-6P => GDP-Man (M01000)
- Sulfur reduction, sulfur => sulfide (M00986)

## Related pathways
- Glycolysis / Gluconeogenesis; Citrate cycle (TCA cycle); Pentose phosphate pathway; Pentose and glucuronate interconversions; Fructose and mannose metabolism; Galactose metabolism; Fatty acid biosynthesis; Fatty acid degradation; Oxidative phosphorylation; Arginine biosynthesis; Purine metabolism; Pyrimidine metabolism; Alanine, aspartate and glutamate metabolism; Glycine, serine and threonine metabolism; Monobactam biosynthesis; Cysteine and methionine metabolism; Valine, leucine and isoleucine degradation; Valine, leucine and isoleucine biosynthesis; Lysine biosynthesis; Lysine degradation; Arginine and proline metabolism; Histidine metabolism; Tyrosine metabolism; Phenylalanine metabolism; Benzoate degradation; Phenylalanine, tyrosine and tryptophan biosynthesis; Novobiocin biosynthesis; beta-Alanine metabolism; Selenocompound metabolism; Cyanoamino acid metabolism; D-Amino acid metabolism; Glutathione metabolism; Starch and sucrose metabolism; Other glycan degradation; Amino sugar and nucleotide sugar metabolism; Streptomycin biosynthesis; Polyketide sugar unit biosynthesis; Acarbose and validamycin biosynthesis; Exopolysaccharide biosynthesis; Teichoic acid biosynthesis; Glycerolipid metabolism; Inositol phosphate metabolism; Glycerophospholipid metabolism; Pyruvate metabolism; Aminobenzoate degradation; Glyoxylate and dicarboxylate metabolism; Nitrotoluene degradation; Propanoate metabolism; Butanoate metabolism; One carbon pool by folate; Methane metabolism; Carbon fixation pathways in prokaryotes; Thiamine metabolism; Riboflavin metabolism; Vitamin B6 metabolism; Nicotinate and nicotinamide metabolism; Pantothenate and CoA biosynthesis; Biotin metabolism; Lipoic acid metabolism; Folate biosynthesis; Porphyrin metabolism; Terpenoid backbone biosynthesis; Nitrogen metabolism; Sulfur metabolism; Degradation of flavonoids; Biosynthesis of various plant secondary metabolites
